Generated by homology with MetaCyc database (JunGeng/Microbiota-D3): Entner-Doudoroff pathway III (semi-phosphorylative)
Organism: Lancefieldella rimae ATCC 49626
3 reactions and 3 genes.

reaction | equation | compartment | EC | gene rule | PMID
KDPGALDOL-RXN: 2-dehydro-3-deoxy-D-gluconate-6-phosphate aldolase;2-keto-3-deoxygluconate 6-phosphate aldolase;2-dehydro-3-deoxy-phosphogluconate aldolase;2-dehydro-3-deoxy-D-gluconate-6-phosphate D-glyceraldehyde-3-phosphate-lyase (pyruvate-forming) | 2-dehydro-3-deoxy-D-gluconate 6-phosphate → D-glyceraldehyde 3-phosphate + pyruvate | system | 4.1.2.55, 4.1.2.14 | ATORI0001_RS00560 | -
2PGADEHYDRAT-RXN: enolase;phosphoglycerate enolase;phosphopyruvate hydratase | 2-phospho-D-glycerate ⇌ phosphoenolpyruvate + H2O | system | 4.2.1.11 | eno | -
PEPDEPHOS-RXN: pyruvate kinase | ADP + phosphoenolpyruvate + H+ → ATP + pyruvate | system | 2.7.1.40 | pyk | -